faecalibacterium_taiwanense (brovolia/bacmodel): pyrimidine deoxyribonucleotide phosphorylation
Organism: Faecalibacterium taiwanense
15 reactions and 2 genes.

- ATP + 2'-Deoxy-5-hydroxymethylcytidine-5'-diphosphate <=> ADP + 2'-Deoxy-5-hydroxymethylcytidine-5'-triphosphate in the cytosol. ATP:2'-deoxy-5-hydroxymethylcytidine-5'-diphosphate phosphotransferase (EC 2.7.4.6), encoded by scaffold5_size311984_64.
- ATP + UDP <=> ADP + UTP in the cytosol. ATP:UDP phosphotransferase (EC 2.7.4.6), encoded by scaffold5_size311984_64.
- H+ + ATP + UMP <=> ADP + UDP in the cytosol. ATP:UMP phosphotransferase (EC 2.7.4.22, 2.7.4.14), encoded by scaffold7_size177181_49.
- ATP + GDP <=> ADP + GTP in the cytosol. ATP:GDP phosphotransferase (EC 2.7.4.6), encoded by scaffold5_size311984_64.
- ATP + NDP <=> ADP + NTP in the cytosol. ATP:nucleoside-diphosphate phosphotransferase (EC 2.7.4.6), encoded by scaffold5_size311984_64.
- H+ + ATP + CMP => ADP + CDP in the cytosol. ATP:CMP phosphotransferase (EC 2.7.4.22, 2.7.4.14), encoded by scaffold7_size177181_49.
- ATP + CDP <=> ADP + CTP in the cytosol. ATP:CDP phosphotransferase (EC 2.7.4.6), encoded by scaffold5_size311984_64.
- ATP + IDP <=> ADP + ITP in the cytosol. ATP:IDP phosphotransferase (EC 2.7.4.6), encoded by scaffold5_size311984_64.
- ATP + dADP <=> ADP + dATP in the cytosol. ATP:dADP phosphotransferase (EC 2.7.4.6), encoded by scaffold5_size311984_64.
- H+ + ATP + dCMP <=> ADP + dCDP in the cytosol. ATP:dCMP phosphotransferase (EC 2.7.4.22, 2.7.4.14), encoded by scaffold7_size177181_49.
- ATP + dCDP <=> ADP + dCTP in the cytosol. ATP:dCDP phosphotransferase (EC 2.7.4.6), encoded by scaffold5_size311984_64.
- ATP + dGDP <=> ADP + dGTP in the cytosol. ATP:dGDP phosphotransferase (EC 2.7.4.6), encoded by scaffold5_size311984_64.
- ATP + dTDP <=> ADP + TTP in the cytosol. ATP:dTDP phosphotransferase (EC 2.7.4.6), encoded by scaffold5_size311984_64.
- ATP + dUDP <=> ADP + dUTP in the cytosol. ATP:dUDP phosphotransferase (EC 2.7.4.6), encoded by scaffold5_size311984_64.
- ATP + dIDP <=> ADP + dITP in the cytosol. ATP:dIDP phosphotransferase (EC 2.7.4.6), encoded by scaffold5_size311984_64.

Genes: scaffold5_size311984_64, scaffold7_size177181_49